One subsystem of AGORA2 Escherichia coli PA35, a genome-scale metabolic model of Escherichia coli PA35, version 2.01: 27 reactions and 17 genes.

reaction | equation | compartment | EC | gene rule | PMID
oxidoreductase | 2-Octaprenyl-3-methyl-6-methoxy-1,4-benzoquinone + NADPH + O2 → H2O + NADP+ + 2-Octaprenyl-3-methyl-5-hydroxy-6-methoxy-1,4-benzoquinone | cytosol | 1.14.13.- | 1051352.3.1172_16.peg | -
3-demethylubiquinone-9 3-o-methyltransferase | S-Adenosyl-L-methionine + 2-Octaprenyl-3-methyl-5-hydroxy-6-methoxy-1,4-benzoquinone ⇌ S-Adenosyl-L-homocysteine + Ubiquinone-8 | cytosol | 2.1.1.64 | 1051352.3.3205_11.peg or 1051352.3.3205_11.peg | -
S-adenosylmethione,2-demthylmenaquinone methyltransferase (menaquinone 7) | S-Adenosyl-L-homocysteine + Menaquinol 7 + NADP+ → 2-Demethylmenaquinone 7 + S-Adenosyl-L-methionine + NADPH | cytosol | - | - | -
1,4-dihydroxy-2-naphthoate polyprenyltransferase | 2-Demethylmenaquinone 7 + CO2 + NADH + Diphosphate → 1,4-Dihydroxy-2-naphthoate + all-trans-Heptaprenyl diphosphate + NAD+ | cytosol | 2.5.1.74 | - | -
1,4-dihydroxy-2-naphthoate octaprenyltransferase | 1,4-Dihydroxy-2-naphthoate + all-trans-Octaprenyl diphosphate → 2-Demethylmenaquinone 8 + CO2 + H+ + Diphosphate | cytosol | - | 1051352.3.5044.peg | -
S-adenosylmethione:2-demthylmenaquinone methyltransferase (menaquinone 8) | 2-Demethylmenaquinone 8 + S-Adenosyl-L-methionine ⇌ S-Adenosyl-L-homocysteine + H+ + Menaquinone 8 | cytosol | - | 1051352.3.4939.peg | -
1,4-dihydroxy-2-naphthoate octaprenyltransferase | 1,4-Dihydroxy-2-naphthoate + H+ + all-trans-Octaprenyl diphosphate → 2-Demethylmenaquinol 8 + CO2 + Diphosphate | cytosol | 2.5.1.74 | - | -
S-adenosylmethione:2-demthylmenaquinole methyltransferase (menaquinone 8) | 2-Demethylmenaquinol 8 + S-Adenosyl-L-methionine → S-Adenosyl-L-homocysteine + H+ + Menaquinol 8 | cytosol | 2.1.1.163 | - | -
3-Dimethylubiquinonol 3-methyltransferase | 2-Octaprenyl-3-methyl-5-hydroxy-6-methoxy-1,4-benzoquinol + S-Adenosyl-L-methionine → S-Adenosyl-L-homocysteine + H+ + Ubiquinol-8 | cytosol | 2.1.1.64 | - | -
2-octaprenyl-6-hydroxyphenol methylase | 2-Octaprenyl-6-hydroxyphenol + S-Adenosyl-L-methionine → 2-Octaprenyl-6-methoxyphenol + S-Adenosyl-L-homocysteine + H+ | cytosol | 2.1.1.222, 2.1.1.64 | 1051352.3.3205_11.peg or 1051352.3.3205_11.peg | -
2-octaprenyl-6-methoxyphenol hydroxylase | 2-Octaprenyl-6-methoxyphenol + O2 → 2-Octaprenyl-6-methoxy-1,4-benzoquinone + H2O | cytosol | 1.14.13.- | 1051352.3.3966.peg | -
2-octaprenyl-6-methoxyphenol hydroxylase (anaerobic) | 2-Octaprenyl-6-methoxyphenol + 2 ATP + 3 H2O + NAD+ → 2-Octaprenyl-6-methoxy-1,4-benzoquinol + 2 ADP + 3 H+ + NADH + 2 phosphate | cytosol | 1.14.13.- | - | -
2-Octaprenyl-6-methoxy-benzoquinol methylase | 2-Octaprenyl-6-methoxy-1,4-benzoquinol + S-Adenosyl-L-methionine → 2-Octaprenyl-3-methyl-6-methoxy- 1,4-benzoquinol + S-Adenosyl-L-homocysteine + H+ | cytosol | 2.1.1.201 | - | -
2-Octaprenyl-3-methyl-6-methoxy-1,4-benzoquinol hydroxylase (anaerobic) | 2-Octaprenyl-3-methyl-6-methoxy- 1,4-benzoquinol + 2 ATP + 3 H2O + NAD+ → 2-Octaprenyl-3-methyl-5-hydroxy-6-methoxy-1,4-benzoquinol + 2 ADP + 3 H+ + NADH + 2 phosphate | cytosol | 1.14.13.- | - | -
Chorismate pyruvate lyase | chorismate → 4-hydroxybenzoate + Pyruvate | cytosol | 4.1.3.40 | 1051352.3.5195_1.peg | -
Hydroxybenzoate octaprenyltransferase | 4-hydroxybenzoate + all-trans-Octaprenyl diphosphate → 3-Octaprenyl-4-hydroxybenzoate + Diphosphate | cytosol | 2.5.1.39 | 1051352.3.5196_4.peg | -
Octaprenyl-hydroxybenzoate decarboxylase | 3-Octaprenyl-4-hydroxybenzoate + H+ → 2-Octaprenylphenol + CO2 | cytosol | 4.1.1.- | 1051352.3.4947_6.peg | -
2-Octaprenylphenol hydroxylase (anaerobic) | 2-Octaprenylphenol + 2 ATP + 3 H2O + NAD+ → 2-Octaprenyl-6-hydroxyphenol + 2 ADP + 3 H+ + NADH + 2 phosphate | cytosol | - | - | -
2 succinyl 6 hydroxy 2 4 cyclohexadiene 1 carboxylate synthase | 2-Oxoglutarate + H+ + Isochorismate ⇌ 2-Succinyl-6-hydroxy-2,4-cyclohexadiene-1-carboxylate + CO2 + Pyruvate | cytosol | 4.2.99.20, 2.2.1.9 | - | -
O-succinylbenzoate-CoA synthase | 2-Succinyl-6-hydroxy-2,4-cyclohexadiene-1-carboxylate → H2O + o-Succinylbenzoate | cytosol | 4.2.1.- | 1051352.3.3240.peg | -
o-succinylbenzoate-CoA ligase | ATP + CoA + o-Succinylbenzoate → AMP + Diphosphate + O-Succinylbenzoyl-CoA | cytosol | 6.2.1.26 | 1051352.3.3239.peg | -
1,4-dihydroxy-2-naphthoyl-CoA synthase | H+ + O-Succinylbenzoyl-CoA → 1,4-Dihydroxy-2-naphthoyl-CoA + H2O | cytosol | - | BC24_RS09970 | -
1,4-dihydroxy-2-naphthoyl-CoA hydrolase | 1,4-Dihydroxy-2-naphthoyl-CoA + H2O → CoA + 1,4-Dihydroxy-2-naphthoate + H+ | cytosol | - | 1051352.3.2544.peg | -
naphthoate synthase | O-Succinylbenzoyl-CoA → CoA + 1,4-Dihydroxy-2-naphthoate | cytosol | 4.1.3.36 | 1051352.3.3241.peg | -
isochorismate synthase | chorismate ⇌ Isochorismate | cytosol | 5.4.99.6 | 1051352.3.1096.peg or 1051352.3.3244.peg | -
2-succinyl-5-enolpyruvyl-6-hydroxy-3-cyclohexene-1-carboxylic-acid synthase | 2-Oxoglutarate + H+ + Isochorismate → 2-Succinyl-5-enolpyruvyl-6-hydroxy-3-cyclohexene-1-carboxylate + CO2 | cytosol | 2.2.1.9 | 1051352.3.3243.peg | -
2-succinyl-6-hydroxy-2,4-cyclohexadiene-1-carboxylate synthase | 2-Succinyl-5-enolpyruvyl-6-hydroxy-3-cyclohexene-1-carboxylate → 2-Succinyl-6-hydroxy-2,4-cyclohexadiene-1-carboxylate + Pyruvate | cytosol | 4.2.99.20 | 1051352.3.3242.peg | -

Genes: 1051352.3.1172_16.peg, 1051352.3.3966.peg, 1051352.3.4939.peg, 1051352.3.5195_1.peg, 1051352.3.5044.peg, BC24_RS09970, 1051352.3.3205_11.peg, 1051352.3.5196_4.peg, 1051352.3.1096.peg, 1051352.3.3244.peg, 1051352.3.2544.peg, 1051352.3.3241.peg, 1051352.3.4947_6.peg, 1051352.3.3243.peg, 1051352.3.3242.peg, 1051352.3.3239.peg, 1051352.3.3240.peg

Subsystem: Ubiquinone and other terpenoid-quinone biosynthesis